De Novo Triacylglycerol Biosynthesis TG(18:1(11Z)/20:1(11Z)/20:5(5Z,8Z,11Z,14Z,17Z)) (SMP0090265, PW091285)

Organism: Rattus norvegicus
Category: Metabolic

Summary:
A triglyceride (TG, triacylglycerol, TAG, or triacylglyceride) is an ester derived from glycerol and three fatty acids. Triglycerides are the main constituents of body fat in humans and other animals, as well as vegetable fat. They are also present in the blood to enable the bidirectional transference of adipose fat and blood glucose from the liver, and are a major component of human skin oils (Wikipedia). De novo biosynthesis of triglycerides is also known as the phosphatidic acid pathway, and it is mainly associated with the liver and adipose tissue. All membrane-localized enzymes are coloured dark green in the image. First, dihydroxyacetone phosphate (or glycerone phosphate) from glycolysis is used by the cytosolic enzyme glycerol-3-phosphate dehydrogenase [NAD(+)] to synthesize sn-glycerol 3-phosphate. Second, the mitochondrial outer membrane enzyme glycerol-3-phosphate acyltransferase esterifies an acyl-group to the sn-1 position of sn-glycerol 3-phosphate to form 1-acyl-sn-glycerol 3-phosphate (lysophosphatidic acid or LPA). The next three steps are localized to the endoplasmic reticulum membrane. The enzyme 1-acyl-sn-glycerol-3-phosphate acyltransferase converts LPA into phosphatidic acid (1,2-diacyl-sn-glycerol 3-phosphate) by esterifying an acyl-group to the sn-2 position of the glycerol backbone. Next, magnesium-dependent phosphatidate phosphatase catalyzes the conversion of phosphatidic acid into diacylglycerol. Last, the enzyme diacylglycerol O-acyltransferase synthesizes triacylglycerol from diacylglycerol and a fatty acyl-CoA.

Reactions:
1. NADH + Dihydroxyacetone phosphate + Hydrogen Ion => NAD + Glycerol 3-phosphate; enzyme: Glycerol-3-phosphate dehydrogenase [NAD(+)], cytoplasmic (Gpd1l)
2. Glycerol 3-phosphate + cis-Vaccenoyl-CoA => Coenzyme A + LPA(18:1(11Z)/0:0); enzyme: Glycerol-3-phosphate acyltransferase 2, mitochondrial (Gpat2)
3. Transport: LPA(18:1(11Z)/0:0) [Mitochondrial Outer Membrane] => LPA(18:1(11Z)/0:0) [Endoplasmic Reticulum Membrane]
4. Gondoyl-CoA + LPA(18:1(11Z)/0:0) => Coenzyme A + PA(18:1(11Z)/20:1(11Z)); enzyme: 1-acylglycerol-3-phosphate O-acyltransferase 1
5. Water + PA(18:1(11Z)/20:1(11Z)) => DG(18:1(11Z)/20:1(11Z)/0:0) + Phosphate; enzyme: Lipin 2
6. DG(18:1(11Z)/20:1(11Z)/0:0) + Eicosapentaenoyl-CoA => Coenzyme A + TG(18:1(11Z)/20:1(11Z)/20:5(5Z,8Z,11Z,14Z,17Z)); enzyme: Diacylglycerol O-acyltransferase (Dgat1)

Linked pathways:
Glycolysis via Dihydroxyacetone phosphate

Proteins:
Glycerol-3-phosphate dehydrogenase [NAD(+)] (Gpd1l, D3ZAP9); Glycerol-3-phosphate acyltransferase 2, mitochondrial (Gpat2, D3ZI76); 1-acylglycerol-3-phosphate O-acyltransferase 1; Lipin 2; Diacylglycerol O-acyltransferase 1 (Dgat1, Q9ERM3)

Metabolites:
Coenzyme A; DG(18:1(11Z)/20:1(11Z)/0:0); Dihydroxyacetone phosphate; Eicosapentaenoyl-CoA; Glycerol 3-phosphate; Gondoyl-CoA; Hydrogen Ion; LPA(18:1(11Z)/0:0); NAD; NADH; PA(18:1(11Z)/20:1(11Z)); Phosphate; TG(18:1(11Z)/20:1(11Z)/20:5(5Z,8Z,11Z,14Z,17Z)); Water; cis-Vaccenoyl-CoA